# Biosynthesis of cofactors - Boseongicola sp. MH-Pat-all_autometa_1-3
KEGG pathway bosg01240
Organism: Boseongicola sp. MH-Pat-all_autometa_1-3 (Prokaryotes > Bacteria > Alphaproteobacteria > Boseongicola)
Projected from a reference pathway through KEGG orthologs, so not all of it need apply to this organism.
Only part of this genome's gene assignments is listed here.
Class: Pathway map

## Cobalamin biosynthesis, cobyrinate a,c-diamide => cobalamin (module M00122, complete in this genome)
Step 1: Cob(II)yrinate a,c diamide => Adenosyl cobyrinate a,c diamide. 2 ATP + 2 Cob(II)yrinate a,c diamide + [Reduced NADPH---hemoprotein reductase] <=> 2 Triphosphate + 2 Adenosyl cobyrinate a,c diamide + [Oxidized NADPH---hemoprotein reductase] (R12184, EC 2.5.1.17). Catalysed by cob(I)alamin adenosyltransferase: cobO (GKR98_02140).
Step 2: Adenosyl cobyrinate a,c diamide => Adenosyl cobyrinate hexaamide. Reaction R05225.
Step 3: Adenosyl cobyrinate hexaamide => Adenosyl cobinamide. ATP + Adenosyl cobyrinate hexaamide + (R)-1-Aminopropan-2-ol <=> ADP + Orthophosphate + Adenosyl cobinamide (R07302, EC 6.3.1.10). Catalysed by adenosylcobinamide-phosphate synthase: cobD (GKR98_02160).
Step 4: Adenosyl cobinamide => Adenosyl cobinamide phosphate. Adenosyl cobinamide + ATP <=> Adenosyl cobinamide phosphate + ADP (R05221, EC 2.7.1.156). Catalysed by adenosylcobinamide kinase / adenosylcobinamide-phosphate guanylyltransferase: cobU (GKR98_02165). Alternatively: Adenosyl cobinamide + GTP <=> Adenosyl cobinamide phosphate + GDP (R06558, EC 2.7.1.156). Catalysed by adenosylcobinamide kinase / adenosylcobinamide-phosphate guanylyltransferase: cobU.
  Alternative to steps 3-4: Adenosyl cobyrinate hexaamide => Adenosyl cobinamide phosphate. Adenosyl cobyrinate hexaamide + D-1-Aminopropan-2-ol O-phosphate + ATP <=> Adenosyl cobinamide phosphate + ADP + Orthophosphate (R06529, EC 6.3.1.10). Catalysed by adenosylcobinamide-phosphate synthase: cobD.
Step 5: Adenosyl cobinamide phosphate => Adenosine-GDP-cobinamide. Adenosyl cobinamide phosphate + GTP <=> Adenosine-GDP-cobinamide + Diphosphate (R05222, EC 2.7.7.62). Catalysed by adenosylcobinamide kinase / adenosylcobinamide-phosphate guanylyltransferase: cobU.
Step 6: New starting compound: Dimethylbenzimidazole => N1-(5-Phospho-alpha-D-ribosyl)-5,6-dimethylbenzimidazole. Nicotinate D-ribonucleotide + Dimethylbenzimidazole <=> Nicotinate + N1-(5-Phospho-alpha-D-ribosyl)-5,6-dimethylbenzimidazole + H+ (R04148, EC 2.4.2.21). Catalysed by nicotinate-nucleotide--dimethylbenzimidazole phosphoribosyltransferase: cobT (GKR98_02135).
Step 7: N1-(5-Phospho-alpha-D-ribosyl)-5,6-dimethylbenzimidazole => alpha-Ribazole. Reaction R04594.
Step 8: Adenosine-GDP-cobinamide + alpha-Ribazole => Cobamide coenzyme. Cobamide coenzyme + GMP <=> Adenosine-GDP-cobinamide + alpha-Ribazole (R05223, EC 2.7.8.26). Catalysed by adenosylcobinamide-GDP ribazoletransferase: cobS (GKR98_02130).

## Coenzyme A biosynthesis, pantothenate => CoA (module M00120, complete in this genome)
Step 1: Pantothenate => D-4'-Phosphopantothenate. Reaction R03018.
Step 2: D-4'-Phosphopantothenate => (R)-4'-Phosphopantothenoyl-L-cysteine. CTP + D-4'-Phosphopantothenate + L-Cysteine <=> CMP + Diphosphate + (R)-4'-Phosphopantothenoyl-L-cysteine (R04231, EC 6.3.2.5). Catalysed by phosphopantothenoylcysteine decarboxylase / phosphopantothenate---cysteine ligase: coaBC (GKR98_07285).
Step 3: (R)-4'-Phosphopantothenoyl-L-cysteine => Pantetheine 4'-phosphate. (R)-4'-Phosphopantothenoyl-L-cysteine <=> Pantetheine 4'-phosphate + CO2 (R03269, EC 4.1.1.36). Catalysed by phosphopantothenoylcysteine decarboxylase / phosphopantothenate---cysteine ligase: coaBC.
Step 4: Pantetheine 4'-phosphate => Dephospho-CoA. ATP + Pantetheine 4'-phosphate <=> Diphosphate + Dephospho-CoA (R03035, EC 2.7.7.3). Catalysed by pantetheine-phosphate adenylyltransferase: coaD (GKR98_05745).
Step 5: Dephospho-CoA => CoA. ATP + Dephospho-CoA <=> ADP + CoA (R00130, EC 2.7.1.24). Catalysed by dephospho-CoA kinase: coaE (GKR98_14715).

## Lipoic acid biosynthesis, plants and bacteria, octanoyl-ACP => dihydrolipoyl-E2/H (module M00881, complete in this genome)
Step 1: Octanoyl-[acp] => [Lipoyl-carrier protein E2]-N6-octanoyl-L-lysine. Octanoyl-[acp] + Lipoyl-carrier protein E2 <=> [Lipoyl-carrier protein E2]-N6-octanoyl-L-lysine + Acyl-carrier protein (R12427, EC 2.3.1.181). Catalysed by lipoyl(octanoyl) transferase: lipB (GKR98_17000).
Step 2: [Lipoyl-carrier protein E2]-N6-octanoyl-L-lysine => Enzyme N6-(dihydrolipoyl)lysine. [Lipoyl-carrier protein E2]-N6-octanoyl-L-lysine + [Fe-S] cluster scaffold protein carrying a [4Fe-4S]2+ cluster + 2 S-Adenosyl-L-methionine + 2 Reduced [2Fe-2S] ferredoxin + 8 H+ <=> Enzyme N6-(dihydrolipoyl)lysine + [Fe-S] cluster scaffold protein + 2 Hydrogen sulfide + 4 Fe2+ + 2 L-Methionine + 2 5'-Deoxyadenosine + 2 Oxidized [2Fe-2S] ferredoxin (R12423, EC 2.8.1.8). Catalysed by lipoyl synthase: lipA (GKR98_04520).
Step 3: From the substrate of step 1: Octanoyl-[acp] => [Glycine cleavage system H]-N6-octanoyl-L-lysine. Octanoyl-[acp] + Glycine cleavage system H <=> [Glycine cleavage system H]-N6-octanoyl-L-lysine + Acyl-carrier protein (R12428, EC 2.3.1.181). Catalysed by lipoyl(octanoyl) transferase: lipB.
Step 4: [Glycine cleavage system H]-N6-octanoyl-L-lysine => Dihydrolipoylprotein. [Glycine cleavage system H]-N6-octanoyl-L-lysine + [Fe-S] cluster scaffold protein carrying a [4Fe-4S]2+ cluster + 2 S-Adenosyl-L-methionine + 2 Reduced [2Fe-2S] ferredoxin + 8 H+ <=> Dihydrolipoylprotein + [Fe-S] cluster scaffold protein + 2 Hydrogen sulfide + 4 Fe2+ + 2 L-Methionine + 2 5'-Deoxyadenosine + 2 Oxidized [2Fe-2S] ferredoxin (R12424, EC 2.8.1.8). Catalysed by lipoyl synthase: lipA.

## Heme biosynthesis, plants and bacteria, glutamate => heme (module M00121, partly present)
Step 1: L-Glutamate => L-Glutamyl-tRNA(Glu). Reaction R05578.
Step 2: L-Glutamyl-tRNA(Glu) => (S)-4-Amino-5-oxopentanoate. Reaction R04109.
Step 3: (S)-4-Amino-5-oxopentanoate => 5-Aminolevulinate. 5-Aminolevulinate <=> (S)-4-Amino-5-oxopentanoate (R02272, EC 5.4.3.8). Catalysed by glutamate-1-semialdehyde 2,1-aminomutase: GKR98_13455, GKR98_14055.
Step 4: 5-Aminolevulinate => Porphobilinogen. 2 5-Aminolevulinate <=> Porphobilinogen + 2 H2O (R00036, EC 4.2.1.24). Catalysed by porphobilinogen synthase: hemB (GKR98_04655).
Step 5: Porphobilinogen => Hydroxymethylbilane. 4 Porphobilinogen + H2O <=> Hydroxymethylbilane + 4 Ammonia (R00084, EC 2.5.1.61). Catalysed by hydroxymethylbilane synthase: hemC (GKR98_12280).
Step 6: Hydroxymethylbilane => Uroporphyrinogen III. Reaction R03165.
Step 7: Uroporphyrinogen III => Coproporphyrinogen III. Reaction R03197.
Step 8: Coproporphyrinogen III => Protoporphyrinogen IX. Coproporphyrinogen III + Oxygen <=> Protoporphyrinogen IX + 2 CO2 + 2 H2O (R03220, EC 1.3.3.3). Catalysed by coproporphyrinogen III oxidase: hemF (GKR98_15845). Alternatively: Coproporphyrinogen III + 2 S-Adenosyl-L-methionine <=> Protoporphyrinogen IX + 2 CO2 + 2 L-Methionine + 2 5'-Deoxyadenosine (R06895, EC 1.3.98.3). Catalysed by oxygen-independent coproporphyrinogen III oxidase: hemN (GKR98_15115).
Step 9: Protoporphyrinogen IX => Protoporphyrin. Protoporphyrinogen IX + 3 Acceptor <=> Protoporphyrin + 3 Reduced acceptor (R12605, EC 1.3.99.-). Catalysed by protoporphyrinogen IX oxidase: hemJ (GKR98_14730).
Step 10: Protoporphyrin => Heme. Reaction R00310.

## Siroheme biosynthesis, glutamyl-tRNA => siroheme (module M00846, partly present)
Step 1: L-Glutamyl-tRNA(Glu) => (S)-4-Amino-5-oxopentanoate. Reaction R04109.
Step 2: (S)-4-Amino-5-oxopentanoate => 5-Aminolevulinate. Reaction R02272 (GKR98_13455, GKR98_14055), as in step 3 of module M00121.
Step 3: 5-Aminolevulinate => Porphobilinogen. Reaction R00036 (hemB), as in step 4 of module M00121.
Step 4: Porphobilinogen => Hydroxymethylbilane. Reaction R00084 (hemC), as in step 5 of module M00121.
Step 5: Hydroxymethylbilane => Uroporphyrinogen III. Reaction R03165.
Step 6: Uroporphyrinogen III => Precorrin 2. 2 S-Adenosyl-L-methionine + Uroporphyrinogen III <=> 2 S-Adenosyl-L-homocysteine + Precorrin 2 (R03194, EC 2.1.1.107). Catalysed by uroporphyrin-III C-methyltransferase / precorrin-2 dehydrogenase / sirohydrochlorin ferrochelatase: cobA (GKR98_05810); uroporphyrin-III C-methyltransferase: cobA (GKR98_11000).
Step 7: Precorrin 2 => Sirohydrochlorin. Precorrin 2 + NAD+ <=> Sirohydrochlorin + NADH + H+ (R03947, EC 1.3.1.76). Catalysed by uroporphyrin-III C-methyltransferase / precorrin-2 dehydrogenase / sirohydrochlorin ferrochelatase: cobA.
Step 8: Sirohydrochlorin => Siroheme. Siroheme + 2 H+ <=> Fe2+ + Sirohydrochlorin (R02864, EC 4.99.1.4). Catalysed by uroporphyrin-III C-methyltransferase / precorrin-2 dehydrogenase / sirohydrochlorin ferrochelatase: cobA.

## F420 biosynthesis, archaea (module M00378, partly present)
Step 1: 5-Amino-6-(1-D-ribitylamino)uracil => 5-Amino-5-(4-hydroxybenzyl)-6-(D-ribitylimino)-5,6-dihydrouracil. Reaction R12161.
Step 2: 5-Amino-5-(4-hydroxybenzyl)-6-(D-ribitylimino)-5,6-dihydrouracil => 7,8-Didemethyl-8-hydroxy-5-deazariboflavin. Reaction R12162.
Step 3: New starting compound: (2S)-2-Phospholactate => (2S)-Lactyl-2-diphospho-5'-guanosine. (2S)-2-Phospholactate + GTP <=> (2S)-Lactyl-2-diphospho-5'-guanosine + Diphosphate (R09397, EC 2.7.7.68). Catalysed by 2-phospho-L-lactate/phosphoenolpyruvate guanylyltransferase: cofC (GKR98_14120).
Step 4: (2S)-Lactyl-2-diphospho-5'-guanosine + 7,8-Didemethyl-8-hydroxy-5-deazariboflavin => Coenzyme F420-0. 7,8-Didemethyl-8-hydroxy-5-deazariboflavin + (2S)-Lactyl-2-diphospho-5'-guanosine <=> Coenzyme F420-0 + GMP (R09398, EC 2.7.8.28). Catalysed by LPPG:FO 2-phospho-L-lactate transferase: GKR98_14115.
Step 5: Coenzyme F420-0 => Coenzyme F420-1. Coenzyme F420-0 + GTP + L-Glutamate <=> Coenzyme F420-1 + GDP + Orthophosphate (R09399, EC 6.3.2.31). Catalysed by coenzyme F420-0:L-glutamate ligase / coenzyme F420-1:gamma-L-glutamate ligase: cofE (GKR98_14110).
Step 6: Coenzyme F420-1 => Coenzyme F420. Coenzyme F420-1 + GTP + L-Glutamate <=> Coenzyme F420 + GDP + Orthophosphate (R09400, EC 6.3.2.34). Catalysed by coenzyme F420-0:L-glutamate ligase / coenzyme F420-1:gamma-L-glutamate ligase: cofE.

## Molybdenum cofactor biosynthesis, GTP => molybdenum cofactor (module M00880, partly present)
Step 1: GTP => (8S)-3',8-Cyclo-7,8-dihydroguanosine 5'-triphosphate. GTP + S-Adenosyl-L-methionine + Reduced acceptor <=> (8S)-3',8-Cyclo-7,8-dihydroguanosine 5'-triphosphate + 5'-Deoxyadenosine + L-Methionine + Acceptor (R09394, EC 4.1.99.22). Catalysed by GTP 3',8-cyclase: moaA (GKR98_06245).
Step 2: (8S)-3',8-Cyclo-7,8-dihydroguanosine 5'-triphosphate => Precursor Z. (8S)-3',8-Cyclo-7,8-dihydroguanosine 5'-triphosphate + H2O <=> Precursor Z + Diphosphate (R11372, EC 4.6.1.17). Catalysed by cyclic pyranopterin monophosphate synthase: moaC (GKR98_05370).
Step 3: Precursor Z => Molybdopterin. Precursor Z + 2 Thiocarboxy-[sulfur-carrier protein] <=> Molybdopterin + 2 Sulfur-carrier protein (R09395, EC 2.8.1.12). Catalysed by molybdopterin synthase catalytic subunit: GKR98_07450.
Step 4: Molybdopterin => Adenylated molybdopterin. ATP + Molybdopterin <=> Diphosphate + Adenylated molybdopterin (R09726, EC 2.7.7.75). Catalysed by molybdopterin adenylyltransferase: moaB (GKR98_15795).
Step 5: Adenylated molybdopterin => Molybdoenzyme molybdenum cofactor. Reaction R09735.

## Further reactions
  Cobalt-factor III => Cobalt-precorrin 4. S-Adenosyl-L-methionine + Cobalt-factor III + Reduced acceptor <=> S-Adenosyl-L-homocysteine + Cobalt-precorrin 4 + Acceptor (R11580, EC 2.1.1.272). Catalysed by precorrin-3B C17-methyltransferase / cobalt-factor III methyltransferase: cobJ (GKR98_10970).
  Cobalt-precorrin 4 => Cobalt-precorrin 5A. Cobalt-precorrin 4 + S-Adenosyl-L-methionine <=> Cobalt-precorrin 5A + S-Adenosyl-L-homocysteine (R05810, EC 2.1.1.271). Catalysed by precorrin-4/cobalt-precorrin-4 C11-methyltransferase: cobM (GKR98_10990).
  Cobalt-dihydro-precorrin 6 => Cobalt-precorrin 7. Cobalt-dihydro-precorrin 6 + S-Adenosyl-L-methionine <=> Cobalt-precorrin 7 + S-Adenosyl-L-homocysteine + CO2 (R07774, EC 2.1.1.196). Catalysed by precorrin-6B C5,15-methyltransferase / cobalt-precorrin-6B C5,C15-methyltransferase: cbiE (GKR98_10980).
  Cobalt-precorrin 7 => Cobalt-precorrin 8. Cobalt-precorrin 7 + S-Adenosyl-L-methionine <=> Cobalt-precorrin 8 + S-Adenosyl-L-homocysteine (R07775, EC 2.1.1.289). Catalysed by precorrin-6B C5,15-methyltransferase / cobalt-precorrin-6B C5,C15-methyltransferase: cbiE.
  Precorrin 3B => Precorrin 4. S-Adenosyl-L-methionine + Precorrin 3B <=> S-Adenosyl-L-homocysteine + Precorrin 4 (R05180, EC 2.1.1.131). Catalysed by precorrin-3B C17-methyltransferase / cobalt-factor III methyltransferase: cobJ.
  Precorrin 4 => Precorrin 5. S-Adenosyl-L-methionine + Precorrin 4 <=> S-Adenosyl-L-homocysteine + Precorrin 5 (R05181, EC 2.1.1.133). Catalysed by precorrin-4/cobalt-precorrin-4 C11-methyltransferase: cobM.
  Precorrin 6Y => Precorrin 8X. 2 S-Adenosyl-L-methionine + Precorrin 6Y <=> 2 S-Adenosyl-L-homocysteine + Precorrin 8X + CO2 (R05149, EC 2.1.1.132). Catalysed by precorrin-6B C5,15-methyltransferase / cobalt-precorrin-6B C5,C15-methyltransferase: cbiE.
  Hydrogenobyrinate a,c diamide => Cob(II)yrinate a,c diamide. Hydrogenobyrinate a,c diamide + Cobalt ion + ATP + H2O <=> Cob(II)yrinate a,c diamide + Orthophosphate + ADP + H+ (R05227, EC 6.6.1.2). Catalysed by cobaltochelatase CobN: cobN (GKR98_10950); cobaltochelatase CobS: cobS (GKR98_07780); cobaltochelatase CobT: cobT (GKR98_07785).
  Malonyl-[acp] methyl ester => 3-Ketoglutaryl-[acp] methyl ester. Malonyl-[acp] methyl ester + Malonyl-[acyl-carrier protein] <=> 3-Ketoglutaryl-[acp] methyl ester + CO2 + Acyl-carrier protein (R10115, EC 2.3.1.179, 2.3.1.41). Catalysed by 3-oxoacyl-[acyl-carrier-protein] synthase I: fabB (GKR98_00150); 3-oxoacyl-[acyl-carrier-protein] synthase II: fabF (GKR98_05605).
  3-Hydroxyglutaryl-[acp] methyl ester => Enoylglutaryl-[acp] methyl ester. 3-Hydroxyglutaryl-[acp] methyl ester <=> Enoylglutaryl-[acp] methyl ester + H2O (R10117, EC 4.2.1.59). Catalysed by 3-hydroxyacyl-[acyl-carrier-protein] dehydratase: fabZ (GKR98_04760).
  Glutaryl-[acp] methyl ester => 3-Ketopimeloyl-[acp] methyl ester. Glutaryl-[acp] methyl ester + Malonyl-[acyl-carrier protein] <=> 3-Ketopimeloyl-[acp] methyl ester + CO2 + Acyl-carrier protein (R10119, EC 2.3.1.179, 2.3.1.41). Catalysed by 3-oxoacyl-[acyl-carrier-protein] synthase I: fabB; 3-oxoacyl-[acyl-carrier-protein] synthase II: fabF.
  3-Hydroxypimeloyl-[acp] methyl ester => Enoylpimeloyl-[acp] methyl ester. 3-Hydroxypimeloyl-[acp] methyl ester <=> Enoylpimeloyl-[acp] methyl ester + H2O (R10121, EC 4.2.1.59). Catalysed by 3-hydroxyacyl-[acyl-carrier-protein] dehydratase: fabZ.
  GTP => 2,5-Diamino-6-(5-phospho-D-ribosylamino)pyrimidin-4(3H)-one. GTP + 4 H2O <=> Formate + 2,5-Diamino-6-(5-phospho-D-ribosylamino)pyrimidin-4(3H)-one + 2 Orthophosphate (R00425, EC 3.5.4.25). Catalysed by GTP cyclohydrolase II: ribA (GKR98_09405); 3,4-dihydroxy 2-butanone 4-phosphate synthase / GTP cyclohydrolase II: ribB (GKR98_03235).
  2,5-Diamino-6-(5-phospho-D-ribosylamino)pyrimidin-4(3H)-one => 5-Amino-6-(5'-phosphoribosylamino)uracil. 2,5-Diamino-6-(5-phospho-D-ribosylamino)pyrimidin-4(3H)-one + H2O <=> 5-Amino-6-(5'-phosphoribosylamino)uracil + Ammonia (R03459, EC 3.5.4.26). Catalysed by diaminohydroxyphosphoribosylaminopyrimidine deaminase / 5-amino-6-(5-phosphoribosylamino)uracil reductase: ribD (GKR98_03210).
  5-Amino-6-(5'-phosphoribosylamino)uracil => 5-Amino-6-(5'-phospho-D-ribitylamino)uracil. 5-Amino-6-(5'-phospho-D-ribitylamino)uracil + NADP+ <=> 5-Amino-6-(5'-phosphoribosylamino)uracil + NADPH + H+ (R03458, EC 1.1.1.193). Catalysed by diaminohydroxyphosphoribosylaminopyrimidine deaminase / 5-amino-6-(5-phosphoribosylamino)uracil reductase: ribD.
  D-Ribulose 5-phosphate => L-3,4-Dihydroxybutan-2-one 4-phosphate. D-Ribulose 5-phosphate <=> L-3,4-Dihydroxybutan-2-one 4-phosphate + Formate (R07281, EC 4.1.99.12). Catalysed by 3,4-dihydroxy 2-butanone 4-phosphate synthase / GTP cyclohydrolase II: ribB.
  Demethylmenaquinol => Menaquinol. Demethylmenaquinol + S-Adenosyl-L-methionine <=> Menaquinol + S-Adenosyl-L-homocysteine (R09736, EC 2.1.1.163). Catalysed by demethylmenaquinone methyltransferase / 2-methoxy-6-polyprenyl-1,4-benzoquinol methylase: ubiE (GKR98_06850).
  2-Polyprenyl-6-hydroxyphenol => 2-Polyprenyl-6-methoxyphenol. 2-Polyprenyl-6-hydroxyphenol + S-Adenosyl-L-methionine <=> 2-Polyprenyl-6-methoxyphenol + S-Adenosyl-L-homocysteine (R08769, EC 2.1.1.222). Catalysed by 2-polyprenyl-6-hydroxyphenyl methylase / 3-demethylubiquinone-9 3-methyltransferase: ubiG (GKR98_14905).
  2-Methoxy-6-all-trans-polyprenyl-1,4-benzoquinol => 5-Methoxy-2-methyl-3-(all-trans-polyprenyl)benzene-1,4-diol. S-Adenosyl-L-methionine + 2-Methoxy-6-all-trans-polyprenyl-1,4-benzoquinol <=> S-Adenosyl-L-homocysteine + 5-Methoxy-2-methyl-3-(all-trans-polyprenyl)benzene-1,4-diol (R09737, EC 2.1.1.201). Catalysed by demethylmenaquinone methyltransferase / 2-methoxy-6-polyprenyl-1,4-benzoquinol methylase: ubiE.
  3-Demethylubiquinol => Ubiquinol. S-Adenosyl-L-methionine + 3-Demethylubiquinol <=> S-Adenosyl-L-homocysteine + Ubiquinol (R12657, EC 2.1.1.64). Catalysed by 2-polyprenyl-6-hydroxyphenyl methylase / 3-demethylubiquinone-9 3-methyltransferase: ubiG.
  Glycine => 5-Aminolevulinate. Succinyl-CoA + Glycine <=> 5-Aminolevulinate + CoA + CO2 (R00830, EC 2.3.1.37). Catalysed by 5-aminolevulinate synthase: hemA (GKR98_04155).
  D-Glucose 1-phosphate => UDP-glucose. UTP + D-Glucose 1-phosphate <=> Diphosphate + UDP-glucose (R00289, EC 2.7.7.9). Catalysed by UTP--glucose-1-phosphate uridylyltransferase: galU (GKR98_15250).
  O-Phospho-4-hydroxy-L-threonine => 2-Amino-3-oxo-4-phosphonooxybutyrate. O-Phospho-4-hydroxy-L-threonine + NAD+ <=> 2-Amino-3-oxo-4-phosphonooxybutyrate + NADH + H+ (R05681, EC 1.1.1.262). Catalysed by 4-hydroxythreonine-4-phosphate dehydrogenase: pdxA (GKR98_17300).
  2-Amino-3-oxo-4-phosphonooxybutyrate => 3-Amino-2-oxopropyl phosphate. 2-Amino-3-oxo-4-phosphonooxybutyrate <=> 3-Amino-2-oxopropyl phosphate + CO2 (R07406, EC 1.1.1.262). Catalysed by 4-hydroxythreonine-4-phosphate dehydrogenase: pdxA.
  Pyridoxine phosphate => Pyridoxal phosphate. Pyridoxine phosphate + Oxygen <=> Hydrogen peroxide + Pyridoxal phosphate (R00278, EC 1.4.3.5). Catalysed by pyridoxamine 5'-phosphate oxidase: pdxH (GKR98_03575).
  L-Glutamine => Carbamoyl phosphate. 2 ATP + L-Glutamine + HCO3- + H2O <=> 2 ADP + Orthophosphate + L-Glutamate + Carbamoyl phosphate (R00575, EC 6.3.5.5). Catalysed by carbamoyl-phosphate synthase large subunit: carB (GKR98_07165); carbamoyl-phosphate synthase small subunit: carA (GKR98_16940).
  Orotidine 5'-phosphate => UMP. Orotidine 5'-phosphate <=> UMP + CO2 (R00965, EC 4.1.1.23). Catalysed by orotidine-5'-phosphate decarboxylase: pyrF (GKR98_11810).
  3-Sulfopyruvate => Sulfoacetaldehyde. 3-Sulfopyruvate <=> Sulfoacetaldehyde + CO2 (R05774, EC 4.1.1.79). Catalysed by sulfopyruvate decarboxylase subunit alpha: comD (GKR98_10170); sulfopyruvate decarboxylase subunit beta: comE (GKR98_10165).
  L-Valine <=> 3-Methyl-2-oxobutanoic acid. L-Valine + 2-Oxoglutarate <=> 3-Methyl-2-oxobutanoic acid + L-Glutamate (R01214, EC 2.6.1.42). Catalysed by branched-chain amino acid aminotransferase: GKR98_11605.
  UTP => CTP. ATP + UTP + Ammonia <=> ADP + Orthophosphate + CTP (R00571, EC 6.3.4.2). Catalysed by CTP synthase: GKR98_01990.
  UTP => CTP. ATP + UTP + L-Glutamine + H2O <=> ADP + Orthophosphate + CTP + L-Glutamate (R00573, EC 6.3.4.2). Catalysed by CTP synthase: GKR98_01990.
  5,10-Methylenetetrahydrofolate <=> 5,10-Methenyltetrahydrofolate. 5,10-Methylenetetrahydrofolate + NADP+ <=> 5,10-Methenyltetrahydrofolate + NADPH (R01220, EC 1.5.1.5). Catalysed by methylenetetrahydrofolate dehydrogenase (NADP+) / methenyltetrahydrofolate cyclohydrolase: folD (GKR98_06540).
  5,10-Methenyltetrahydrofolate <=> 10-Formyltetrahydrofolate. 5,10-Methenyltetrahydrofolate + H2O <=> 10-Formyltetrahydrofolate + H+ (R01655, EC 3.5.4.9). Catalysed by methylenetetrahydrofolate dehydrogenase (NADP+) / methenyltetrahydrofolate cyclohydrolase: folD.
  gamma-L-Glutamyl-L-cysteine => Glutathione. ATP + gamma-L-Glutamyl-L-cysteine + Glycine <=> ADP + Orthophosphate + Glutathione (R00497, EC 6.3.2.3). Catalysed by glutathione synthase: gshB (GKR98_07300).
  Enzyme N6-(dihydrolipoyl)lysine <=> Enzyme N6-(lipoyl)lysine. Enzyme N6-(dihydrolipoyl)lysine + NAD+ <=> Enzyme N6-(lipoyl)lysine + NADH + H+ (R07618, EC 1.8.1.4). Catalysed by dihydrolipoyl dehydrogenase: lpdA (GKR98_04250).
  Nicotinamide => Nicotinate. Nicotinamide + H2O <=> Nicotinate + Ammonia (R01268, EC 3.5.1.19). Catalysed by nicotinamidase/pyrazinamidase: pncA (GKR98_14305).
  Nicotinate => Nicotinate D-ribonucleotide. Nicotinate D-ribonucleotide + Diphosphate + ADP + Orthophosphate <=> Nicotinate + 5-Phospho-alpha-D-ribose 1-diphosphate + ATP + H2O + H+ (R01724, EC 6.3.4.21). Catalysed by nicotinate phosphoribosyltransferase: pncB (GKR98_02980).
  Cob(I)alamin => Cobamide coenzyme. ATP + Cob(I)alamin <=> Triphosphate + Cobamide coenzyme (R01492, EC 2.5.1.17). Catalysed by cob(I)alamin adenosyltransferase: cobO.

## Modules complete in this genome
  Coenzyme A biosynthesis, pantothenate => CoA (M00120)
  Cobalamin biosynthesis, cobyrinate a,c-diamide => cobalamin (M00122)
  Lipoic acid biosynthesis, plants and bacteria, octanoyl-ACP => dihydrolipoyl-E2/H (M00881)
